Geraniol degradation in Campylobacter jejuni subsp jejuni 2008 1025
Subsystem of AGORA2 Campylobacter jejuni subsp jejuni 2008 1025, a genome-scale metabolic model of Campylobacter jejuni subsp jejuni 2008 1025, version 2.01. It holds 3 reactions and 4 genes.

- ATP + cis-Geranyl-CoA + Bicarbonate <-> ADP + H+ + Isohexenyl-glutaconyl-CoA + phosphate in the cytosol. geranoyl-CoA:carbon-dioxide ligase (ADP-forming), encoded by CJE145_RS04735.
- H2O + NAD+ + trans-Citral <-> Geranic acid + 2 H+ + NADH in the cytosol. geranial:NAD+ oxidoreductase, encoded by WP_002890030.1 or CJE145_RS05980.
- 3-Hydroxy-5-methylhex-4-enoyl-CoA + NAD+ <-> 5-Methyl-3-oxo-4-hexenoyl-CoA + H+ + NADH in the cytosol. 3-hydroxy-5-methylhex-4-enoyl-CoA:NAD+ oxidoreductase, encoded by WP_002891138.1.